eciSM966_batch (ecModels, model): Streptomycin biosynthesis
Organism: an organism that the file does not name
9 reactions and 4 genes.

- ATP + D-glucose + H+ + 4.9781e-06 prot_W0T3P9 → ADP + D-glucose 6-phosphate in the cytoplasm. ATP:D-glucose 6-phosphotransferase (No1), encoded by GLK1.
- D-glucose 6-phosphate + 0.00092593 prot_W0TBW7 → 1D-myo-inositol 3-phosphate + 2 H+ in the cytoplasm. 1D-myo-inositol-3-phosphate lyase (isomerizing) (No1), encoded by INO1.
- 1D-myo-inositol 3-phosphate + 2 H+ + 0.00092593 prot_W0TBW7 → D-glucose 6-phosphate in the cytoplasm. 1D-myo-inositol-3-phosphate lyase (isomerizing) (reversible) (No1), encoded by INO1.
- D-glucose 6-phosphate → pmet_r_1072_REV in the cytoplasm. alpha-D-glucose 1,6-phosphomutase (reversible) (arm), encoded by PGM2 or PGM3.
- 1.6057e-06 prot_W0TBD3 + pmet_r_1072_REV → D-glucose 1-phosphate + 2 H+ in the cytoplasm. alpha-D-glucose 1,6-phosphomutase (reversible) (No1), encoded by PGM2.
- D-glucose 1-phosphate + 2 H+ → pmet_r_1072 in the cytoplasm. alpha-D-glucose 1,6-phosphomutase (arm), encoded by PGM2 or PGM3.
- 1.6057e-06 prot_W0TBD3 + pmet_r_1072 → D-glucose 6-phosphate in the cytoplasm. alpha-D-glucose 1,6-phosphomutase (No1), encoded by PGM2.
- 1.6057e-06 prot_W0TFF9 + pmet_r_1072 → D-glucose 6-phosphate in the cytoplasm. alpha-D-glucose 1,6-phosphomutase (No2), encoded by PGM3.
- 1.6057e-06 prot_W0TFF9 + pmet_r_1072_REV → D-glucose 1-phosphate + 2 H+ in the cytoplasm. alpha-D-glucose 1,6-phosphomutase (reversible) (No2), encoded by PGM3.

Genes: GLK1, INO1, PGM2, PGM3